Glutathione metabolism in Neisseria gonorrhoeae (strain NCCP11945)
Subsystem of Path2Models BMID000000141723, a genome-scale metabolic model of Neisseria gonorrhoeae (strain NCCP11945). It holds 13 reactions and 14 genes.
The model assigns no subsystems; reactions are grouped by the KEGG pathway of their KEGG reaction, so a group may be only a fragment of its pathway. Arrows are two-way because the pipeline did not curate directions.

1. 6-phospho-D-gluconate:NADP+ 2-oxidoreductase (decarboxylating) (MNXR2793_i), EC 1.1.1.-, 1.1.1.44
   CO(2) + D-ribulose 5-phosphate(2-) + NADPH ⇌ 6-phosphonatooxy-D-gluconate + NADP(+)  (intracellular)
   Genes: NGK_2339 or MetaCyc_GJ73_2392_MONOMER

2. D-glucose-6-phosphate:NADP+ 1-oxidoreductase (MNXR2456_i), EC 1.1.1.49
   H(+) + 6-O-phosphono-D-glucono-1,5-lactone + NADPH ⇌ NADP(+) + beta-D-glucose 6-phosphate(2-)  (intracellular)
   Genes: NGK_1174 or MetaCyc_GJ73_1198_MONOMER

3. Isocitrate:NADP+ oxidoreductase (decarboxylating) (MNXR31729_i), EC 1.1.1.42
   CO(2) + 2-oxoglutarate + NADPH ⇌ NADP(+) + isocitrate(3-)  (intracellular)
   Genes: NGK_0685

4. S-adenosylmethioninamine:spermidine 3-aminopropyltransferase (MNXR4895_i), EC 2.5.1.16, 2.5.1.22
   H(+) + 5'-S-methyl-5'-thioadenosine + spermine(4+) ⇌ spermidine(3+) + S-adenosylmethioninaminium  (intracellular)
   Genes: NGK_0604

5. S-adenosylmethioninamine:putrescine 3-aminopropyltransferase (MNXR4892_i), EC 2.5.1.16
   H(+) + spermidine(3+) + 5'-S-methyl-5'-thioadenosine ⇌ putrescine + S-adenosylmethioninaminium  (intracellular)
   Genes: NGK_0604 or MetaCyc_GJ73_618_MONOMER

6. S-adenosylmethioninamine:cadaverine 3-aminopropyltransferase (MNXR60752_i), EC 2.5.1.16
   H(+) + 5'-S-methyl-5'-thioadenosine + aminopropylcadaverine ⇌ S-adenosylmethioninaminium + cadaverine  (intracellular)
   Genes: NGK_0604

7. (5-Glutamyl)-peptide:amino-acid 5-glutamyltransferase (MNXR48635_i), EC 2.3.2.2
   H2O + R-S-Glutathione ⇌ H(+) + R-S-Cysteinylglycine + L-glutamate  (intracellular)
   Genes: NGK_0941

8. R04951 (MNXR15854_i), EC 3.4.11.1, 3.4.11.2, 3.4.11.23, 3.4.13.-
   H2O + R-S-Cysteinylglycine ⇌ S-alkyl-L-cysteine + glycine  (intracellular)
   Genes: NGK_0211 or NGK_0283

9. gamma-L-glutamyl-L-cysteine:glycine ligase (ADP-forming) (MNXR2832_i), EC 6.3.2.3
   H(+) + glutathione + ADP + phosphate ⇌ glycine + ATP + L-gamma-glutamyl-L-cysteinate(1-)  (intracellular)
   Genes: NGK_0295 or MetaCyc_GJ73_304_MONOMER

10. L-glutamate:L-cysteine gamma-ligase (ADP-forming) (MNXR32879_i), EC 6.3.2.2
   H(+) + L-gamma-glutamyl-L-cysteinate(1-) + ADP + phosphate ⇌ ATP + L-cysteine zwitterion + L-glutamate  (intracellular)
   Genes: NGK_1226 or MetaCyc_GJ73_1250_MONOMER

11. L-cysteinylglycine dipeptidase (MNXR718_i), EC 3.4.11.1, 3.4.11.2, 3.4.11.23, 3.4.13.-, 3.4.13.18, 3.4.13.3
   H2O + L-cysteinylglycine ⇌ glycine + L-cysteine zwitterion  (intracellular)
   Genes: NGK_0211 or NGK_0283

12. glutathione gamma-glutamylaminopeptidase (MNXR31648_i), EC 2.3.2.2, 3.4.11.4, 3.4.19.13
   H2O + glutathione ⇌ L-cysteinylglycine + L-glutamate  (intracellular)
   Genes: NGK_0941

13. glutathione:L-amino-acid 5-glutamyltransferase (MNXR54737_i), EC 2.3.2.2
   H(+) + an L-amino acid + glutathione ⇌ 5-L-glutamyl amino acid + L-cysteinylglycine  (intracellular)
   Genes: NGK_0941

Genes: NGK_2339, MetaCyc_GJ73_2392_MONOMER, NGK_1174, MetaCyc_GJ73_1198_MONOMER, NGK_0604, MetaCyc_GJ73_618_MONOMER, NGK_0211, NGK_0283, NGK_0941, NGK_0685, NGK_0295, MetaCyc_GJ73_304_MONOMER, NGK_1226, MetaCyc_GJ73_1250_MONOMER